melibiose degradation in Lactiplantibacillus plantarum WCFS1
Subsystem of Generated from BioCyc Pathway/Genome Database (SystemsBioinformatics/pub-data), a genome-scale metabolic model of Lactiplantibacillus plantarum WCFS1. It holds 9 reactions and 1 gene.

1. ALPHAGALACTOSID-RXN-MELIBIOSE/WATER//GALACTOSE/GLC.31., EC 3.2.1.22
   melibiose + H2O → beta-D-galactose + beta-D-glucopyranose  (CCO-CYTOSOL)
   Genes: lp_3485
   Note: BIOCYC: ALPHAGALACTOSID-RXN

2. ALPHAGALACTOSID-RXN-MELIBIOSE/WATER//GALACTOSE/ALPHA-GLUCOSE.41., EC 3.2.1.22
   melibiose + H2O → beta-D-galactose + alpha-D-glucopyranose  (CCO-CYTOSOL)
   Genes: lp_3485
   Note: BIOCYC: ALPHAGALACTOSID-RXN

3. ALPHAGALACTOSID-RXN-MELIBIOSE/WATER//GALACTOSE/Glucopyranose.41., EC 3.2.1.22
   melibiose + H2O → beta-D-galactose + D-glucopyranose  (CCO-CYTOSOL)
   Genes: lp_3485
   Note: BIOCYC: ALPHAGALACTOSID-RXN

4. ALPHAGALACTOSID-RXN-MELIBIOSE/WATER//ALPHA-D-GALACTOSE/GLC.39., EC 3.2.1.22
   melibiose + H2O → alpha-D-galactose + beta-D-glucopyranose  (CCO-CYTOSOL)
   Genes: lp_3485
   Note: BIOCYC: ALPHAGALACTOSID-RXN

5. ALPHAGALACTOSID-RXN-MELIBIOSE/WATER//ALPHA-D-GALACTOSE/ALPHA-GLUCOSE.49., EC 3.2.1.22
   melibiose + H2O → alpha-D-galactose + alpha-D-glucopyranose  (CCO-CYTOSOL)
   Genes: lp_3485
   Note: BIOCYC: ALPHAGALACTOSID-RXN

6. ALPHAGALACTOSID-RXN-MELIBIOSE/WATER//ALPHA-D-GALACTOSE/Glucopyranose.49., EC 3.2.1.22
   melibiose + H2O → alpha-D-galactose + D-glucopyranose  (CCO-CYTOSOL)
   Genes: lp_3485
   Note: BIOCYC: ALPHAGALACTOSID-RXN

7. ALPHAGALACTOSID-RXN-MELIBIOSE/WATER//D-galactopyranose/GLC.39., EC 3.2.1.22
   melibiose + H2O → D-galactopyranose + beta-D-glucopyranose  (CCO-CYTOSOL)
   Genes: lp_3485
   Note: BIOCYC: ALPHAGALACTOSID-RXN

8. ALPHAGALACTOSID-RXN-MELIBIOSE/WATER//D-galactopyranose/ALPHA-GLUCOSE.49., EC 3.2.1.22
   melibiose + H2O → D-galactopyranose + alpha-D-glucopyranose  (CCO-CYTOSOL)
   Genes: lp_3485
   Note: BIOCYC: ALPHAGALACTOSID-RXN

9. alpha-D-Glucoside glucohydrolase (ALPHAGALACTOSID-RXN), EC 3.2.1.22
   melibiose + H2O → D-galactopyranose + D-glucopyranose  (CCO-CYTOSOL)
   Genes: lp_3485
   Note: BIOCYC: ALPHAGALACTOSID-RXN